# Metabolic pathways - Methylocystis sp. MJC1 (part 7 of 7)
KEGG pathway memc01100
Organism: Methylocystis sp. MJC1 (Prokaryotes > Bacteria > Alphaproteobacteria > Methylocystis)
Derived from the reference map by orthology, which does not show that the pathway is active here.
Only part of this genome's gene assignments is listed here.

## Further reactions
* 5,6,7,8-Tetrahydromethanopterin + Formaldehyde <=> 5,10-Methylenetetrahydromethanopterin. 5,6,7,8-Tetrahydromethanopterin + Formaldehyde <=> 5,10-Methylenetetrahydromethanopterin + H2O (R08058, EC 4.2.1.147). Catalysed by 5,6,7,8-tetrahydromethanopterin hydro-lyase: fae (OGR47_00880), fae (OGR47_00885), fae (OGR47_04615), fae (OGR47_13340).
* Molybdoenzyme molybdenum cofactor <=> Guanylyl molybdenum cofactor. Molybdoenzyme molybdenum cofactor + GTP <=> Guanylyl molybdenum cofactor + Diphosphate (R11581, EC 2.7.7.77). Catalysed by molybdenum cofactor guanylyltransferase: mobA (OGR47_09325).
* 5-Oxoproline <=> L-Glutamate. ATP + 5-Oxoproline + 2 H2O <=> ADP + Orthophosphate + L-Glutamate (R00251, EC 3.5.2.9). Catalysed by 5-oxoprolinase (ATP-hydrolysing) subunit A: OGR47_16150.
* Propanoate <=> Propanoyl-CoA. ATP + Propanoate + CoA <=> AMP + Diphosphate + Propanoyl-CoA (R00925, EC 6.2.1.1). Catalysed by acetyl-CoA synthetase: acs.
* Propanoate <=> Propanoyl-CoA. Acetyl-CoA + Propanoate <=> Acetate + Propanoyl-CoA (R00928, EC 2.8.3.1). Catalysed by propionate CoA-transferase: OGR47_18335.
* Propanoate <=> Propanoyl phosphate. ATP + Propanoate <=> ADP + Propanoyl phosphate (R01353, EC 2.7.2.1). Catalysed by acetate kinase: OGR47_04265.
* D-Tagatose 6-phosphate <=> D-Tagatose 1,6-bisphosphate. D-Tagatose 6-phosphate + ATP <=> D-Tagatose 1,6-bisphosphate + ADP (R03236, EC 2.7.1.11). Catalysed by ATP-dependent phosphofructokinase / diphosphate-dependent phosphofructokinase: OGR47_17040.
* myo-Inositol 4-phosphate <=> myo-Inositol. myo-Inositol 4-phosphate + H2O <=> myo-Inositol + Orthophosphate (R01186, EC 3.1.3.25). Catalysed by myo-inositol-1(or 4)-monophosphatase: OGR47_04815, OGR47_08440.
* 4-Aminobutyraldehyde <=> 4-Aminobutanoate. 4-Aminobutyraldehyde + NADP+ + H2O <=> 4-Aminobutanoate + NADPH + H+ (R01986, EC 1.2.1.3). Catalysed by aldehyde dehydrogenase (NAD+): OGR47_04425.
* 4-Aminobutyraldehyde <=> 4-Aminobutanoate. 4-Aminobutyraldehyde + NAD+ + H2O <=> 4-Aminobutanoate + NADH + H+ (R02549, EC 1.2.1.3). Catalysed by aldehyde dehydrogenase (NAD+): OGR47_04425.
* 3,4-Dihydroxymandelaldehyde <=> 3,4-Dihydroxyphenylethyleneglycol. 3,4-Dihydroxyphenylethyleneglycol + NAD+ <=> 3,4-Dihydroxymandelaldehyde + NADH + H+ (R04880, EC 1.1.1.1). Catalysed by alcohol dehydrogenase, propanol-preferring: OGR47_16985.
* Creatinine <=> Creatine. Creatinine + H2O <=> Creatine (R01884, EC 3.5.2.10). Catalysed by creatinine amidohydrolase: OGR47_03125.
* L-Glutamate 5-semialdehyde <=> L-Glutamate. L-Glutamate 5-semialdehyde + NAD+ + H2O <=> L-Glutamate + NADH + H+ (R00245, EC 1.2.1.88). Catalysed by RHH-type transcriptional regulator, proline utilization regulon repressor / proline dehydrogenase / delta 1-pyrroline-5-carboxylate dehydrogenase: putA.
* 3'-Phosphoadenylyl sulfate <=> Adenylyl sulfate. 3'-Phosphoadenylyl sulfate + H2O <=> Adenylyl sulfate + Orthophosphate (R00508, EC 3.1.3.7). Catalysed by 3'(2'), 5'-bisphosphate nucleotidase: cysQ (OGR47_14315).
* UDP-L-arabinose <=> UDP-L-arabinofuranose (R09009, EC 5.4.99.9). Catalysed by UDP-galactopyranose mutase: glf.
* Arabinan <=> L-Arabinose. Arabinan + H2O <=> Arabinan + L-Arabinose (R01762, EC 3.2.1.55). Catalysed by alpha-L-arabinofuranosidase: OGR47_19840.
* sn-Glycerol 3-phosphate <=> Glycerone phosphate. sn-Glycerol 3-phosphate + NAD+ <=> Glycerone phosphate + NADH + H+ (R00842, EC 1.1.1.94). Catalysed by glycerol-3-phosphate dehydrogenase (NAD(P)+): OGR47_09225.
* sn-Glycerol 3-phosphate <=> Glycerone phosphate. sn-Glycerol 3-phosphate + NADP+ <=> Glycerone phosphate + NADPH + H+ (R00844, EC 1.1.1.94). Catalysed by glycerol-3-phosphate dehydrogenase (NAD(P)+): OGR47_09225.
* sn-Glycerol 3-phosphate <=> Glycerol. ATP + Glycerol <=> ADP + sn-Glycerol 3-phosphate (R00847, EC 2.7.1.30). Catalysed by glycerol kinase: glpK (OGR47_17430).
* sn-Glycerol 3-phosphate <=> Glycerone phosphate. sn-Glycerol 3-phosphate + FAD <=> Glycerone phosphate + FADH2 (R00848, EC 1.1.5.3). Catalysed by glycerol-3-phosphate dehydrogenase: glpD (OGR47_12520).
* sn-Glycerol 3-phosphate <=> 1-Acyl-sn-glycerol 3-phosphate. Acyl phosphate + sn-Glycerol 3-phosphate <=> 1-Acyl-sn-glycerol 3-phosphate + Orthophosphate (R12241, EC 2.3.1.275). Catalysed by acyl phosphate:glycerol-3-phosphate acyltransferase: plsY (OGR47_08360).
* 1,2-Diacyl-sn-glycerol <=> Phosphatidate. ATP + 1,2-Diacyl-sn-glycerol <=> ADP + Phosphatidate (R02240, EC 2.7.1.107). Catalysed by diacylglycerol kinase (ATP): OGR47_00305.
* Ethanolamine <=> Acetaldehyde. Ethanolamine <=> Acetaldehyde + Ammonia (R00749, EC 4.3.1.7). Catalysed by ethanolamine ammonia-lyase large subunit: OGR47_19785.
* CDP-diacylglycerol <=> Phosphatidylglycerophosphate. CDP-diacylglycerol + sn-Glycerol 3-phosphate <=> CMP + Phosphatidylglycerophosphate (R01801, EC 2.7.8.5). Catalysed by CDP-diacylglycerol---glycerol-3-phosphate 3-phosphatidyltransferase: pgsA (OGR47_09270).
* CDP-diacylglycerol + Phosphatidylglycerol <=> Cardiolipin. Phosphatidylglycerol + CDP-diacylglycerol <=> Cardiolipin + CMP (R02030, EC 2.7.8.41). Catalysed by cardiolipin synthase (CMP-forming): OGR47_07645.
* D-Glucose 6-phosphate <=> D-Fructose 6-phosphate (R00771, EC 5.3.1.9). Catalysed by glucose-6-phosphate isomerase: pgi.
* Cys-Gly <=> Glycine + L-Cysteine. Cys-Gly + H2O <=> L-Cysteine + Glycine (R00899, EC 3.4.11.1, 3.4.11.2). Catalysed by leucyl aminopeptidase: OGR47_07600, OGR47_10485; aminopeptidase N: pepN (OGR47_06210).
* Glutathione <=> R-S-Glutathione. RX + Glutathione <=> Halide + R-S-Glutathione (R03522, EC 2.5.1.18). Catalysed by glutathione S-transferase: OGR47_05000, OGR47_06015, OGR47_06350, OGR47_06805, OGR47_07965, OGR47_08570, OGR47_08975, OGR47_09590, gstA (OGR47_14170), OGR47_14795, OGR47_18155, OGR47_20410, OGR47_20585.
* R-S-Cysteinylglycine <=> S-Substituted L-cysteine. R-S-Cysteinylglycine + H2O <=> S-Substituted L-cysteine + Glycine (R04951, EC 3.4.11.1, 3.4.11.2). Catalysed by leucyl aminopeptidase: OGR47_07600, OGR47_10485; aminopeptidase N: pepN.
* Glutathione disulfide <=> Glutathione. 2 Glutathione + NADP+ <=> Glutathione disulfide + NADPH + H+ (R00115, EC 1.8.1.7). Catalysed by glutathione reductase (NADPH): gor (OGR47_15070), OGR47_17525.
* Glutathione <=> 5-Oxoproline + Cys-Gly. Glutathione <=> Cys-Gly + 5-Oxoproline (R11861, EC 4.3.2.7). Catalysed by glutathione-specific gamma-glutamylcyclotransferase: OGR47_03220.
* Glutathione disulfide <=> Glutathione. Hydrogen peroxide + 2 Glutathione <=> Glutathione disulfide + 2 H2O (R00274, EC 1.11.1.9). Catalysed by glutathione peroxidase: OGR47_01785.
* Glutathione disulfide <=> Glutathione. 2 Glutathione + ROOH <=> Glutathione disulfide + H2O + ROH (R12578, EC 1.11.1.27). Catalysed by glutaredoxin/glutathione-dependent peroxiredoxin: OGR47_00195.
* L-Fuculose 1-phosphate <=> Glycerone phosphate. L-Fuculose 1-phosphate <=> Glycerone phosphate + (S)-Lactaldehyde (R02262, EC 4.1.2.17). Catalysed by L-fuculose-phosphate aldolase: OGR47_05115.
* L-Asparagine <=> L-Aspartate. L-Asparagine + H2O <=> L-Aspartate + Ammonia (R00485, EC 3.5.1.1). Catalysed by L-asparaginase / beta-aspartyl-peptidase: OGR47_04225.
* L-Asparagine <=> L-Aspartate. ATP + L-Aspartate + L-Glutamine + H2O <=> AMP + Diphosphate + L-Asparagine + L-Glutamate (R00578, EC 6.3.5.4). Catalysed by asparagine synthase (glutamine-hydrolysing): asnB (OGR47_04465).
* ITP <=> IMP. ITP + H2O <=> IMP + Diphosphate (R00720, EC 3.6.1.66). Catalysed by XTP/dITP diphosphohydrolase: rdgB; nucleoside triphosphate diphosphatase: mazG.
* ITP <=> IDP. ATP + IDP <=> ADP + ITP (R00722, EC 2.7.4.6). Catalysed by nucleoside-diphosphate kinase: ndk.
* Ethanol <=> Acetaldehyde. Ethanol + NADP+ <=> Acetaldehyde + NADPH + H+ (R00746, EC 1.1.1.2). Catalysed by alcohol dehydrogenase (NADP+): OGR47_00720.
* Ethanol <=> Acetaldehyde. Ethanol + NAD+ <=> Acetaldehyde + NADH + H+ (R00754, EC 1.1.1.1). Catalysed by alcohol dehydrogenase, propanol-preferring: OGR47_16985.
* Histamine <=> L-Histidine. L-Histidine <=> Histamine + CO2 (R01167, EC 4.1.1.22). Catalysed by histidine decarboxylase: OGR47_14495, OGR47_19975.
* O-Acetyl-L-homoserine <=> L-Homocysteine. O-Acetyl-L-homoserine + Hydrogen sulfide <=> L-Homocysteine + Acetate (R01287, EC 2.5.1.49). Catalysed by O-acetylhomoserine (thiol)-lyase: OGR47_06435, OGR47_14705.
* Acyl-[acyl-carrier protein] <=> trans-2,3-Dehydroacyl-[acyl-carrier protein]. Acyl-[acyl-carrier protein] + NADP+ <=> trans-2,3-Dehydroacyl-[acyl-carrier protein] + NADPH + H+ (R01404, EC 1.3.1.10). Catalysed by enoyl-[acyl-carrier protein] reductase I: fabI.
* Cob(I)alamin <=> Cobamide coenzyme. ATP + Cob(I)alamin <=> Triphosphate + Cobamide coenzyme (R01492, EC 2.5.1.17). Catalysed by cob(I)alamin adenosyltransferase: OGR47_01000; cob(I)alamin adenosyltransferase: cobO.
* Deoxycytidine <=> dCMP. dCMP + H2O <=> Deoxycytidine + Orthophosphate (R01664, EC 3.1.3.5, 3.1.3.89). Catalysed by 5'-nucleotidase: OGR47_06865; 5'/3'-nucleotidase: surE; 5'-nucleotidase: OGR47_03565.
* Pyridoxal <=> Pyridoxamine. Pyridoxamine + H2O + Oxygen <=> Pyridoxal + Ammonia + Hydrogen peroxide (R01710, EC 1.4.3.5). Catalysed by pyridoxamine 5'-phosphate oxidase: pdxH.
* Pyridoxal <=> Pyridoxine. Pyridoxine + Oxygen <=> Pyridoxal + Hydrogen peroxide (R01711, EC 1.4.3.5). Catalysed by pyridoxamine 5'-phosphate oxidase: pdxH.
* (R)-S-Lactoylglutathione <=> (R)-Lactate. (R)-S-Lactoylglutathione + H2O <=> Glutathione + (R)-Lactate (R01736, EC 3.1.2.6). Catalysed by hydroxyacylglutathione hydrolase: gloB (OGR47_16125).
* O-Acetyl-L-homoserine <=> L-Homoserine. Acetyl-CoA + L-Homoserine <=> CoA + O-Acetyl-L-homoserine (R01776, EC 2.3.1.31). Catalysed by homoserine O-acetyltransferase/O-succinyltransferase: OGR47_01105; homoserine O-succinyltransferase/O-acetyltransferase: OGR47_06440.
* O-Acetyl-L-homoserine <=> L-Homocysteine. O-Acetyl-L-homoserine + Thiosulfate + Thioredoxin + H+ <=> L-Homocysteine + Sulfite + Thioredoxin disulfide + Acetate (R02026). Catalysed by O-acetylhomoserine (thiol)-lyase: OGR47_06435, OGR47_14705.
* Imidazole-4-acetaldehyde <=> Imidazole-4-acetate. Imidazole-4-acetaldehyde + NAD+ + H2O <=> Imidazole-4-acetate + NADH + H+ (R04065, EC 1.2.1.3). Catalysed by aldehyde dehydrogenase (NAD+): OGR47_04425.
* Nicotinamide-beta-riboside <=> Nicotinamide. Nicotinamide-beta-riboside + Orthophosphate <=> Nicotinamide + alpha-D-Ribose 1-phosphate (R02294, EC 2.4.2.1). Catalysed by purine-nucleoside phosphorylase: OGR47_10470.
* Nicotinamide-beta-riboside <=> Nicotinamide D-ribonucleotide. Nicotinamide D-ribonucleotide + H2O <=> Nicotinamide-beta-riboside + Orthophosphate (R02323, EC 3.1.3.5). Catalysed by 5'-nucleotidase: OGR47_06865; 5'/3'-nucleotidase: surE.
* Nicotinamide D-ribonucleotide <=> NAD+. NAD+ + H2O <=> AMP + Nicotinamide D-ribonucleotide (R00103, EC 3.6.1.9). Catalysed by nucleoside triphosphate diphosphatase: mazG.
* Nicotinamide D-ribonucleotide <=> NAD+. ATP + Nicotinamide D-ribonucleotide <=> Diphosphate + NAD+ (R00137, EC 2.7.7.1, 2.7.7.18). Catalysed by nicotinate-nucleotide adenylyltransferase: OGR47_05895; bifunctional NMN adenylyltransferase/nudix hydrolase: OGR47_08115.
* Nicotinamide D-ribonucleotide <=> Nicotinamide. Nicotinamide D-ribonucleotide + Diphosphate <=> Nicotinamide + 5-Phospho-alpha-D-ribose 1-diphosphate (R01271, EC 2.4.2.12). Catalysed by nicotinamide phosphoribosyltransferase: OGR47_08120.
* Nicotinamide D-ribonucleotide <=> Nicotinate D-ribonucleotide. Nicotinamide D-ribonucleotide + H2O <=> Nicotinate D-ribonucleotide + Ammonia (R02322, EC 3.5.1.42). Catalysed by nicotinamide-nucleotide amidase: OGR47_09790.
* Deoxyuridine <=> dUMP. dUMP + H2O <=> Deoxyuridine + Orthophosphate (R02102, EC 3.1.3.5, 3.1.3.89). Catalysed by 5'-nucleotidase: OGR47_06865; 5'/3'-nucleotidase: surE; 5'-nucleotidase: OGR47_03565.
* Deoxyuridine <=> Uracil. Deoxyuridine + Orthophosphate <=> Uracil + 2-Deoxy-D-ribose 1-phosphate (R02484, EC 2.4.2.1). Catalysed by purine-nucleoside phosphorylase: OGR47_10470.
* (R)-S-Lactoylglutathione <=> Methylglyoxal. (R)-S-Lactoylglutathione <=> Glutathione + Methylglyoxal (R02530, EC 4.4.1.5). Catalysed by lactoylglutathione lyase: OGR47_13105, gloA (OGR47_20655).
* beta-D-Fructose 6-phosphate <=> alpha-D-Glucose 6-phosphate. alpha-D-Glucose 6-phosphate <=> beta-D-Fructose 6-phosphate (R02740, EC 5.3.1.9). Catalysed by glucose-6-phosphate isomerase: pgi.
* 3-Oxoacyl-[acyl-carrier protein] <=> (3R)-3-Hydroxyacyl-[acyl-carrier protein]. (3R)-3-Hydroxyacyl-[acyl-carrier protein] + NADP+ <=> 3-Oxoacyl-[acyl-carrier protein] + NADPH + H+ (R02767, EC 1.1.1.100). Catalysed by 3-oxoacyl-[acyl-carrier protein] reductase: OGR47_06490, fabG.
* (3R)-3-Hydroxyacyl-[acyl-carrier protein] <=> trans-2,3-Dehydroacyl-[acyl-carrier protein]. (3R)-3-Hydroxyacyl-[acyl-carrier protein] <=> trans-2,3-Dehydroacyl-[acyl-carrier protein] + H2O (R10208, EC 4.2.1.59). Catalysed by 3-hydroxyacyl-[acyl-carrier protein] dehydratase / trans-2-decenoyl-[acyl-carrier protein] isomerase: fabA; 3-hydroxyacyl-[acyl-carrier-protein] dehydratase: fabZ.
* UDP-N-acetylmuramoyl-L-alanine <=> UDP-N-acetylmuramoyl-L-alanyl-D-glutamate. ATP + UDP-N-acetylmuramoyl-L-alanine + D-Glutamate <=> ADP + Orthophosphate + UDP-N-acetylmuramoyl-L-alanyl-D-glutamate (R02783, EC 6.3.2.9). Catalysed by UDP-N-acetylmuramoylalanine--D-glutamate ligase: murD (OGR47_13200).
* UDP-N-acetylmuramoyl-L-alanyl-gamma-D-glutamyl-L-lysine <=> UDPMurNAc(oyl-L-Ala-D-gamma-Glu-L-Lys-D-Ala-D-Ala). ATP + UDP-N-acetylmuramoyl-L-alanyl-gamma-D-glutamyl-L-lysine + D-Alanyl-D-alanine <=> ADP + Orthophosphate + UDPMurNAc(oyl-L-Ala-D-gamma-Glu-L-Lys-D-Ala-D-Ala) (R04573, EC 6.3.2.10). Catalysed by UDP-N-acetylmuramoyl-tripeptide--D-alanyl-D-alanine ligase: OGR47_13210.
* UDPMurNAc(oyl-L-Ala-D-gamma-Glu-L-Lys-D-Ala-D-Ala) <=> MurAc(oyl-L-Ala-D-gamma-Glu-L-Lys-D-Ala-D-Ala)-diphospho-undecaprenol. UDPMurNAc(oyl-L-Ala-D-gamma-Glu-L-Lys-D-Ala-D-Ala) + di-trans,poly-cis-Undecaprenyl phosphate <=> UMP + MurAc(oyl-L-Ala-D-gamma-Glu-L-Lys-D-Ala-D-Ala)-diphospho-undecaprenol (R05629, EC 2.7.8.13). Catalysed by phospho-N-acetylmuramoyl-pentapeptide-transferase: mraY.
* MurAc(oyl-L-Ala-D-gamma-Glu-L-Lys-D-Ala-D-Ala)-diphospho-undecaprenol <=> Undecaprenyl-diphospho-N-acetylmuramoyl-(N-acetylglucosamine)-L-alanyl-gamma-D-glutamyl-L-lysyl-D-alanyl-D-alanine. MurAc(oyl-L-Ala-D-gamma-Glu-L-Lys-D-Ala-D-Ala)-diphospho-undecaprenol + UDP-N-acetyl-alpha-D-glucosamine <=> Undecaprenyl-diphospho-N-acetylmuramoyl-(N-acetylglucosamine)-L-alanyl-gamma-D-glutamyl-L-lysyl-D-alanyl-D-alanine + UDP (R05662, EC 2.4.1.227). Catalysed by UDP-N-acetylglucosamine--N-acetylmuramyl-(pentapeptide) pyrophosphoryl-undecaprenol N-acetylglucosamine transferase: murG.
* XTP <=> Xanthosine 5'-phosphate. XTP + H2O <=> Xanthosine 5'-phosphate + Diphosphate (R02720, EC 3.6.1.66). Catalysed by XTP/dITP diphosphohydrolase: rdgB.
* Pantetheine <=> Pantetheine 4'-phosphate. ATP + Pantetheine <=> ADP + Pantetheine 4'-phosphate (R02971, EC 2.7.1.33). Catalysed by type I pantothenate kinase: coaA.
* UDP-N-acetylmuramoyl-L-alanine <=> UDP-N-acetylmuramate. ATP + UDP-N-acetylmuramate + L-Alanine <=> ADP + Orthophosphate + UDP-N-acetylmuramoyl-L-alanine (R03193, EC 6.3.2.8). Catalysed by UDP-N-acetylmuramate--alanine ligase: murC (OGR47_13185).
* 4-Trimethylammoniobutanal <=> 4-Trimethylammoniobutanoate. 4-Trimethylammoniobutanal + NAD+ + H2O <=> 4-Trimethylammoniobutanoate + NADH + H+ (R03283, EC 1.2.1.3). Catalysed by aldehyde dehydrogenase (NAD+): OGR47_04425.
* 2',3'-Cyclic AMP <=> 3'-AMP. 2',3'-Cyclic AMP + H2O <=> 3'-AMP (R03537, EC 3.1.4.16). Catalysed by 2',3'-cyclic-nucleotide 2'-phosphodiesterase: OGR47_11710.
* 3'-AMP <=> Adenosine. 3'-AMP + H2O <=> Adenosine + Orthophosphate (R01562, EC 3.1.3.6). Catalysed by 5'/3'-nucleotidase: surE.
* 2',3'-Cyclic UMP <=> 3'-UMP. 2',3'-Cyclic UMP + H2O <=> 3'-UMP (R03538, EC 3.1.4.16). Catalysed by 2',3'-cyclic-nucleotide 2'-phosphodiesterase: OGR47_11710.
* 3'-UMP <=> Uridine. 3'-UMP + H2O <=> Uridine + Orthophosphate (R01877, EC 3.1.3.6). Catalysed by 5'/3'-nucleotidase: surE.
* Carbamate <=> Carbamoyl phosphate. ATP + Carbamate <=> ADP + Carbamoyl phosphate (R01395, EC 6.3.5.5). Catalysed by carbamoyl-phosphate synthase large subunit: carB; carbamoyl-phosphate synthase small subunit: carA.
* L-Selenocysteine <=> L-Alanine + Hydrogen selenide. L-Selenocysteine + Reduced acceptor <=> Hydrogen selenide + L-Alanine + Acceptor (R03599, EC 4.4.1.16). Catalysed by cysteine desulfurase / selenocysteine lyase: OGR47_09455, OGR47_15830.
* Phylloquinone <=> Phylloquinol. Phylloquinone + NADH + H+ <=> Phylloquinol + NAD+ (R03816, EC 1.6.5.2). Catalysed by NAD(P)H dehydrogenase (quinone): OGR47_14005.
* Glutaminyl-tRNA <=> L-Glutamyl-tRNA(Gln). Glutaminyl-tRNA + L-Glutamate + Orthophosphate + ADP <=> L-Glutamyl-tRNA(Gln) + L-Glutamine + ATP + H2O (R03905, EC 6.3.5.7). Catalysed by aspartyl-tRNA(Asn)/glutamyl-tRNA(Gln) amidotransferase subunit A: gatA (OGR47_08385); aspartyl-tRNA(Asn)/glutamyl-tRNA(Gln) amidotransferase subunit B: gatB (OGR47_08400); aspartyl-tRNA(Asn)/glutamyl-tRNA(Gln) amidotransferase subunit C: gatC (OGR47_08380).
* 2',3'-Cyclic CMP <=> 3'-CMP. 2',3'-Cyclic CMP + H2O <=> 3'-CMP (R03929, EC 3.1.4.16). Catalysed by 2',3'-cyclic-nucleotide 2'-phosphodiesterase: OGR47_11710.
* 3'-CMP <=> Cytidine. 3'-CMP + H2O <=> Cytidine + Orthophosphate (R02370, EC 3.1.3.6). Catalysed by 5'/3'-nucleotidase: surE.
* Chloranil <=> Tetrachlorohydroquinone. Tetrachlorohydroquinone + NAD+ <=> Chloranil + NADH + H+ (R11585, EC 1.1.1.404). Catalysed by tetrachlorobenzoquinone reductase: OGR47_20620.
* 3-Hydroxyisovaleryl-CoA <=> 3-Methylcrotonyl-CoA. 3-Hydroxyisovaleryl-CoA <=> 3-Methylcrotonyl-CoA + H2O (R04137, EC 4.2.1.17). Catalysed by enoyl-CoA hydratase: OGR47_13060; 3-hydroxyacyl-CoA dehydrogenase / enoyl-CoA hydratase / 3-hydroxybutyryl-CoA epimerase: OGR47_02930.
* (2S,3S)-3-Hydroxy-2-methylbutanoyl-CoA <=> 2-Methylacetoacetyl-CoA. (2S,3S)-3-Hydroxy-2-methylbutanoyl-CoA + NAD+ <=> 2-Methylacetoacetyl-CoA + NADH + H+ (R04203, EC 1.1.1.35). Catalysed by 3-hydroxyacyl-CoA dehydrogenase / enoyl-CoA hydratase / 3-hydroxybutyryl-CoA epimerase: OGR47_02930.
* (2S,3S)-3-Hydroxy-2-methylbutanoyl-CoA <=> 2-Methylbut-2-enoyl-CoA. (2S,3S)-3-Hydroxy-2-methylbutanoyl-CoA <=> 2-Methylbut-2-enoyl-CoA + H2O (R04204, EC 4.2.1.17). Catalysed by enoyl-CoA hydratase: OGR47_13060; 3-hydroxyacyl-CoA dehydrogenase / enoyl-CoA hydratase / 3-hydroxybutyryl-CoA epimerase: OGR47_02930.
* 2-Methylbut-2-enoyl-CoA <=> (S)-2-Methylbutanoyl-CoA. (S)-2-Methylbutanoyl-CoA + Acceptor <=> 2-Methylbut-2-enoyl-CoA + Reduced acceptor (R03172, EC 1.3.8.7). Catalysed by acyl-CoA dehydrogenase: OGR47_04475, OGR47_06450.
* O-1-Alk-1-enyl-2-acyl-sn-glycero-3-phosphoethanolamine <=> 1-Alkenyl-2-acylglycerol. O-1-Alk-1-enyl-2-acyl-sn-glycero-3-phosphoethanolamine + H2O <=> 1-Alkenyl-2-acylglycerol + Ethanolamine phosphate (R07381, EC 3.1.4.3). Catalysed by phospholipase C: OGR47_04845.
* 5-Hydroxyindoleacetaldehyde <=> 5-Hydroxyindoleacetate. 5-Hydroxyindoleacetaldehyde + NAD+ + H2O <=> 5-Hydroxyindoleacetate + H+ + NADH (R04903, EC 1.2.1.3). Catalysed by aldehyde dehydrogenase (NAD+): OGR47_04425.
* 5-Hydroxykynurenamine <=> 5-Hydroxykynurenine. 5-Hydroxykynurenamine + CO2 <=> 5-Hydroxykynurenine (R04909, EC 4.1.1.28). Catalysed by aromatic-L-amino-acid/L-tryptophan decarboxylase: OGR47_00700.
* L-Selenocystathionine <=> Selenohomocysteine. L-Selenocystathionine + H2O <=> Selenohomocysteine + Ammonia + Pyruvate (R04941, EC 4.4.1.13). Catalysed by cysteine-S-conjugate beta-lyase: metC.
* Selenohomocysteine <=> L-Selenomethionine. Selenohomocysteine + 5-Methyltetrahydropteroyltri-L-glutamate <=> L-Selenomethionine + Tetrahydropteroyltri-L-glutamate (R09365, EC 2.1.1.13). Catalysed by 5-methyltetrahydrofolate--homocysteine methyltransferase: metH.
* L-Selenomethionine <=> Methaneselenol. L-Selenomethionine + H2O <=> Methaneselenol + Ammonia + 2-Oxobutanoate (R04770, EC 4.4.1.11). Catalysed by methionine-gamma-lyase: OGR47_19700.
* L-Selenomethionine <=> Selenomethionyl-tRNA(Met). ATP + L-Selenomethionine + tRNA(Met) <=> AMP + Diphosphate + Selenomethionyl-tRNA(Met) (R04773, EC 6.1.1.10). Catalysed by methionyl-tRNA synthetase: metG (OGR47_09660).
* 2',3'-Cyclic GMP <=> Guanosine 3'-phosphate. 2',3'-Cyclic GMP + H2O <=> Guanosine 3'-phosphate (R05135, EC 3.1.4.16). Catalysed by 2',3'-cyclic-nucleotide 2'-phosphodiesterase: OGR47_11710.
* Guanosine 3'-phosphate <=> Guanosine. Guanosine 3'-phosphate + H2O <=> Guanosine + Orthophosphate (R02148, EC 3.1.3.6). Catalysed by 5'/3'-nucleotidase: surE.
* trans-3-Chloroacrylic acid <=> trans-3-Chloroallyl aldehyde. trans-3-Chloroallyl aldehyde + H2O <=> trans-3-Chloroacrylic acid + 2 H+ (R05237, EC 1.2.1.3). Catalysed by aldehyde dehydrogenase (NAD+): OGR47_04425.
* trans-3-Chloroallyl aldehyde <=> trans-3-Chloro-2-propene-1-ol. trans-3-Chloro-2-propene-1-ol + NAD+ <=> trans-3-Chloroallyl aldehyde + NADH + H+ (R05233, EC 1.1.1.1). Catalysed by alcohol dehydrogenase, propanol-preferring: OGR47_16985.
* cis-3-Chloroacrylic acid <=> cis-3-Chloroallyl aldehyde. cis-3-Chloroallyl aldehyde + H2O <=> cis-3-Chloroacrylic acid + 2 H+ (R05238, EC 1.2.1.3). Catalysed by aldehyde dehydrogenase (NAD+): OGR47_04425.
* cis-3-Chloroallyl aldehyde <=> cis-3-Chloro-2-propene-1-ol. cis-3-Chloro-2-propene-1-ol + NAD+ <=> cis-3-Chloroallyl aldehyde + NADH + H+ (R05234, EC 1.1.1.1). Catalysed by alcohol dehydrogenase, propanol-preferring: OGR47_16985.
* Chloroacetic acid <=> Chloroacetaldehyde. Chloroacetaldehyde + NAD+ + H2O <=> Chloroacetic acid + NADH + H+ (R05286, EC 1.2.1.3). Catalysed by aldehyde dehydrogenase (NAD+): OGR47_04425.
* Chloroacetaldehyde <=> 2-Chloroethanol. 2-Chloroethanol + 2 Ferricytochrome cL <=> Chloroacetaldehyde + 2 Ferrocytochrome cL + 2 H+ (R09128, EC 1.1.2.7). Catalysed by methanol dehydrogenase (cytochrome c) subunit 1: OGR47_18000; methanol dehydrogenase (cytochrome c) subunit 2: OGR47_17985.
* Chloroacetic acid <=> Glycolate. Chloroacetic acid + H2O <=> Glycolate + Hydrochloric acid (R05287, EC 3.8.1.2, 3.8.1.3). Catalysed by 2-haloacid dehalogenase: OGR47_20425; haloacetate dehalogenase: OGR47_18465.
* cis-2-Chloro-4-carboxymethylenebut-2-en-1,4-olide <=> 2-Chloromaleylacetate. cis-2-Chloro-4-carboxymethylenebut-2-en-1,4-olide + H2O <=> 2-Chloromaleylacetate (R05511, EC 3.1.1.45). Catalysed by carboxymethylenebutenolidase: OGR47_04675, OGR47_15935.
* Cobalt-precorrin 3 <=> Cobalt-precorrin 4. Cobalt-precorrin 3 + S-Adenosyl-L-methionine <=> Cobalt-precorrin 4 + S-Adenosyl-L-homocysteine (R05809, EC 2.1.1.131). Catalysed by precorrin-3B C17-methyltransferase / cobalt-factor III methyltransferase: cobJ.
* 4-Fluoromuconolactone <=> 2-Maleylacetate. 4-Fluoromuconolactone + H2O <=> 2-Maleylacetate + Hydrofluoric acid (R08121, EC 3.1.1.45). Catalysed by carboxymethylenebutenolidase: OGR47_04675, OGR47_15935.
* Ethanol <=> Acetaldehyde. Ethanol + 2 Ferricytochrome cL <=> Acetaldehyde + 2 Ferrocytochrome cL + 2 H+ (R09127, EC 1.1.2.7). Catalysed by methanol dehydrogenase (cytochrome c) subunit 1: OGR47_18000; methanol dehydrogenase (cytochrome c) subunit 2: OGR47_17985.
* (S)-2-Aminobutanoate <=> 2-Oxobutanoate. (S)-2-Aminobutanoate + 2-Oxoglutarate <=> 2-Oxobutanoate + L-Glutamate (R10991, EC 2.6.1.42). Catalysed by branched-chain amino acid aminotransferase: OGR47_06465, OGR47_09920.
* (S)-2-Aminobutanoate <=> gamma-L-Glutamyl-L-2-aminobutyrate. ATP + L-Glutamate + (S)-2-Aminobutanoate <=> ADP + Orthophosphate + gamma-L-Glutamyl-L-2-aminobutyrate (R10993, EC 6.3.2.2). Catalysed by glutamate---cysteine ligase: OGR47_05455.
* gamma-L-Glutamyl-L-2-aminobutyrate <=> Ophthalmate. ATP + gamma-L-Glutamyl-L-2-aminobutyrate + Glycine <=> ADP + Orthophosphate + Ophthalmate (R10994, EC 6.3.2.3). Catalysed by glutathione synthase: gshB.
* Acyl-[acyl-carrier protein] <=> Acyl phosphate. Acyl-[acyl-carrier protein] + Orthophosphate <=> Acyl phosphate + Acyl-carrier protein (R12240, EC 2.3.1.274). Catalysed by phosphate acyltransferase: plsX (OGR47_07795).
* Acyl-[acyl-carrier protein] + Malonyl-[acyl-carrier protein] <=> 3-Oxoacyl-[acyl-carrier protein] + CO2 + Acyl-carrier protein (R02768, EC 2.3.1.179, 2.3.1.41). Catalysed by 3-oxoacyl-[acyl-carrier-protein] synthase I: fabB; 3-oxoacyl-[acyl-carrier-protein] synthase II: fabF.

## Other genes on the map
* ccoN (OGR47_13735): (GenBank) cytochrome-c oxidase, cbb3-type subunit I [K00404; EC 7.1.1.9]
* ccoO (OGR47_13730): cytochrome c oxidase cbb3-type subunit II [K00405]
* ccoP (OGR47_13720): cytochrome c oxidase cbb3-type subunit III [K00406]
* petA (OGR47_12360): (GenBank) ubiquinol-cytochrome c reductase iron-sulfur subunit [K00411; EC 7.1.1.8]
* cydX (OGR47_18400): (GenBank) cytochrome bd-I oxidase subunit CydX [K00424; EC 7.1.1.7]
* OGR47_03245: F0F1 ATP synthase subunit A [K02108]
* OGR47_15380: F0F1 ATP synthase subunit alpha [K02111; EC 7.1.2.2, 7.2.2.1]
* atpA (OGR47_16870): (GenBank) F0F1 ATP synthase subunit alpha [K02111; EC 7.1.2.2, 7.2.2.1]
* atpD (OGR47_15345): (GenBank) F0F1 ATP synthase subunit beta [K02112; EC 7.1.2.2, 7.2.2.1]
* atpD (OGR47_16860): (GenBank) F0F1 ATP synthase subunit beta [K02112; EC 7.1.2.2, 7.2.2.1]
* OGR47_15350: F0F1 ATP synthase subunit epsilon [K02114]
* OGR47_15385: F0F1 ATP synthase subunit gamma [K02115]
* ctaD (OGR47_03280): (GenBank) cytochrome c oxidase subunit I [K02274; EC 7.1.1.9]
* OGR47_05545: cbb3-type cytochrome c oxidase subunit I [K02274; EC 7.1.1.9]
* OGR47_15205: cbb3-type cytochrome c oxidase subunit I [K02274; EC 7.1.1.9]
* OGR47_15445: cbb3-type cytochrome c oxidase subunit I [K02274; EC 7.1.1.9]
* coxB (OGR47_03275): (GenBank) cytochrome c oxidase subunit II [K02275; EC 7.1.1.9]
* OGR47_05540: cytochrome c oxidase subunit II [K02275; EC 7.1.1.9]
* coxB (OGR47_15210): (GenBank) cytochrome c oxidase subunit II [K02275; EC 7.1.1.9]
* coxB (OGR47_15450): (GenBank) cytochrome c oxidase subunit II [K02275; EC 7.1.1.9]
* OGR47_03300: cytochrome c oxidase subunit 3 [K02276; EC 7.1.1.9]
* OGR47_05550: cytochrome c oxidase subunit 3 [K02276; EC 7.1.1.9]
* OGR47_05555: heme-copper oxidase subunit III family protein [K02276; EC 7.1.1.9]
* OGR47_15200: cytochrome c oxidase subunit 3 [K02276; EC 7.1.1.9]
* OGR47_15440: cytochrome c oxidase subunit 3 [K02276; EC 7.1.1.9]
* OGR47_05560: cytochrome C oxidase subunit IV family protein [K02277; EC 7.1.1.9]
* OGR47_19295: glycosyltransferase family 4 protein [K02844; EC 2.4.1.-]
* OGR47_13220: penicillin-binding protein 2 [K03587; EC 3.4.16.4]
* OGR47_16835: NAD(P)\/FAD-dependent oxidoreductase [K03885; EC 1.6.5.9]
* OGR47_03630: PBP1A family penicillin-binding protein [K05366; EC 2.4.99.28, 3.4.16.4]
* OGR47_16250: penicillin-binding protein 1A [K05366; EC 2.4.99.28, 3.4.16.4]
* OGR47_17110: penicillin-binding protein 1A [K05366; EC 2.4.99.28, 3.4.16.4]
* OGR47_13755: transglycosylase domain-containing protein [K05367; EC 2.4.99.28]
* OGR47_09360: D-alanyl-D-alanine carboxypeptidase [K07258; EC 3.4.16.4]
* OGR47_09830: SPOR domain-containing protein [K07258; EC 3.4.16.4]

## Modules complete in this genome
* Valine/isoleucine biosynthesis, pyruvate => valine / 2-oxobutanoate => isoleucine (M00019)
* Serine biosynthesis, glycerate-3P => serine (M00020)
* Cysteine biosynthesis, serine => cysteine (M00021)
* Shikimate pathway, phosphoenolpyruvate + erythrose-4P => chorismate (M00022)
* Tryptophan biosynthesis, chorismate => tryptophan (M00023)
* Histidine biosynthesis, PRPP => histidine (M00026)
* Ornithine biosynthesis, glutamate => ornithine (M00028)
* Formaldehyde assimilation, serine pathway (M00346)
* De novo purine biosynthesis, PRPP + glutamine => IMP (M00048)
* Adenine ribonucleotide biosynthesis, IMP => ADP,ATP (M00049)
* Guanine ribonucleotide biosynthesis, IMP => GDP,GTP (M00050)
* Pyrimidine ribonucleotide biosynthesis, UMP => UDP/UTP,CDP/CTP (M00052)
* Cytochrome c oxidase, cbb3-type (M00156)
* Polyamine biosynthesis, arginine => ornithine => putrescine (M00134)
* Leucine degradation, leucine => acetoacetate + acetyl-CoA (M00036)
* beta-Oxidation, acyl-CoA synthesis (M00086)
* C1-unit interconversion, prokaryotes (M00140)
* Cytochrome bd ubiquinol oxidase (M00153)
* NADH:quinone oxidoreductase, prokaryotes (M00144)
* Succinate dehydrogenase, prokaryotes (M00149)
* Citrate cycle, first carbon oxidation, oxaloacetate => 2-oxoglutarate (M00010)
* Citrate cycle, second carbon oxidation, 2-oxoglutarate => oxaloacetate (M00011)
* Glycolysis, core module involving three-carbon compounds (M00002)
* PRPP biosynthesis, ribose-5P => PRPP (M00005)
* NAD biosynthesis, aspartate => quinolinate => NAD (M00115)
* Glutathione biosynthesis, glutamate => glutathione (M00118)
* Proline biosynthesis, glutamate => proline (M00015)
* Lysine biosynthesis, succinyl-DAP pathway, aspartate => lysine (M00016)
* Threonine biosynthesis, aspartate => homoserine => threonine (M00018)
* Coenzyme A biosynthesis, pantothenate => CoA (M00120)
* Biotin biosynthesis, pimeloyl-ACP/CoA => biotin (M00123)
* Propanoyl-CoA metabolism, propanoyl-CoA => succinyl-CoA (M00741)
* Assimilatory sulfate reduction, sulfate => H2S (M00176)
* Cytochrome bc1 complex respiratory unit (M00151)
* Cytochrome c oxidase, prokaryotes (M00155)
* Glycine cleavage system (M00621)
* Assimilatory nitrate reduction, nitrate => ammonia (M00531)
* UDP-Gal biosynthesis, Gal => UDP-Gal (M00554)
* F-type ATPase, prokaryotes and chloroplasts (M00157)
* Phosphate acetyltransferase-acetate kinase pathway, acetyl-CoA => acetate (M00579)
* Leucine biosynthesis, 2-oxoisovalerate => 2-oxoisocaproate (M00432)
* Fatty acid biosynthesis, initiation (M00082)
* Fatty acid biosynthesis, elongation (M00083)
* CAM (Crassulacean acid metabolism), dark (M00168)
* Ketone body biosynthesis, acetyl-CoA => acetoacetate/3-hydroxybutyrate/acetone (M00088)
* Phosphatidylcholine (PC) biosynthesis, PE => PC (M00091)
* Phosphatidylethanolamine (PE) biosynthesis, PA => PS => PE (M00093)
* CAM (Crassulacean acid metabolism), light (M00169)
* Nitrogen fixation, nitrogen => ammonia (M00175)
* Arginine biosynthesis, ornithine => arginine (M00844)
* dTDP-L-Rha biosynthesis, Glc-1P => dTDP-L-Rha (M00793)
* Glycogen biosynthesis, glucose-1P => glycogen/starch (M00854)
* Lipoic acid biosynthesis, plants and bacteria, octanoyl-ACP => dihydrolipoyl-E2/H (M00881)
* Molybdenum cofactor biosynthesis, GTP => molybdenum cofactor (M00880)
* Proline degradation, proline => glutamate (M00970)
* UDP-GlcNAc biosynthesis, prokaryotes, Fru-6P => UDP-GlcNAc (M00909)
* UDP-MurNAc biosynthesis, Fru-6P => UDP-MurNAc (M00995)
* GDP-L-Fuc biosynthesis, GDP-Man => GDP-L-Fuc (M01016)
* PreQ1 biosynthesis, GTP => 7-Aminomethyl-7-deazaguanine (M00988)
* UDP-GlcA/GalA biosynthesis, UDP-Glc => UDP-GlcA => UDP-GalA (M00999)
* Ornithine-ammonia cycle (M00978)
* UDP-Galf biosynthesis, UDP-Glc => UDP-Galf (M01004)
* GDP-Man biosynthesis, Fru-6P => GDP-Man (M01000)
* GDP-D-Rha biosynthesis, GDP-Man => GDP-D-Rha (M01018)
